A KEGG organism pathway
Organism: Acinetobacter baumannii AB307-0294 (Prokaryotes > Bacteria > other Gammaproteobacteria > Acinetobacter)
Derived from the reference map by orthology, which does not show that the pathway is active here.

## Reaction sequence 1
1) Phosphoenolpyruvate + CO2 => Oxaloacetate. Orthophosphate + Oxaloacetate <=> H2O + Phosphoenolpyruvate + CO2 (R00345, EC 4.1.1.31). Catalysed by phosphoenolpyruvate carboxylase: ppc (ABBFA_00028).
2) Oxaloacetate => (S)-Malate. (S)-Malate + NAD+ <=> Oxaloacetate + NADH + H+ (R00342, EC 1.1.1.37). Catalysed by malate dehydrogenase: mdh_1 (ABBFA_00494).

## Reaction sequence 2 (genes listed for only part of it)
1) CO2 + D-Ribulose 1,5-bisphosphate => 3-Phospho-D-glycerate. Reaction R00024. No gene is listed for this step.
2) 3-Phospho-D-glycerate => 3-Phospho-D-glyceroyl phosphate. ATP + 3-Phospho-D-glycerate <=> ADP + 3-Phospho-D-glyceroyl phosphate (R01512, EC 2.7.2.3). Catalysed by phosphoglycerate kinase: pgk (ABBFA_01909).
3) 3-Phospho-D-glyceroyl phosphate => D-Glyceraldehyde 3-phosphate. D-Glyceraldehyde 3-phosphate + Orthophosphate + NAD+ <=> 3-Phospho-D-glyceroyl phosphate + NADH + H+ (R01061, EC 1.2.1.12). Catalysed by glyceraldehyde 3-phosphate dehydrogenase (phosphorylating): gap (ABBFA_00935), epd (ABBFA_02370).
4) D-Glyceraldehyde 3-phosphate <=> Glycerone phosphate (R01015, EC 5.3.1.1). Catalysed by triosephosphate isomerase (TIM): tpiA (ABBFA_03178).
5) D-Glyceraldehyde 3-phosphate + Glycerone phosphate => D-Fructose 1,6-bisphosphate. D-Fructose 1,6-bisphosphate <=> Glycerone phosphate + D-Glyceraldehyde 3-phosphate (R01068, EC 4.1.2.13). Catalysed by fructose-bisphosphate aldolase, class II: fbaA (ABBFA_01907).
6) D-Fructose 1,6-bisphosphate => D-Fructose 6-phosphate. D-Fructose 1,6-bisphosphate + H2O <=> D-Fructose 6-phosphate + Orthophosphate (R00762, EC 3.1.3.11). Catalysed by fructose-1,6-bisphosphatase I: fbp_1 (ABBFA_00875).
7) D-Fructose 6-phosphate + D-Glyceraldehyde 3-phosphate <=> D-Erythrose 4-phosphate + D-Xylulose 5-phosphate (R01067, EC 2.2.1.1). Catalysed by transketolase: tktA (ABBFA_01933), dxs_2 (ABBFA_02616), tktB (ABBFA_02617).
8) D-Erythrose 4-phosphate + Glycerone phosphate => Sedoheptulose 1,7-bisphosphate. Sedoheptulose 1,7-bisphosphate <=> Glycerone phosphate + D-Erythrose 4-phosphate (R01829, EC 4.1.2.13). Catalysed by fructose-bisphosphate aldolase, class II: fbaA.
9) From the product of step 7: D-Erythrose 4-phosphate + D-Fructose 6-phosphate => Sedoheptulose 7-phosphate + D-Glyceraldehyde 3-phosphate. Sedoheptulose 7-phosphate + D-Glyceraldehyde 3-phosphate <=> D-Erythrose 4-phosphate + D-Fructose 6-phosphate (R08575, EC 2.2.1.2). Catalysed by transaldolase: tal (ABBFA_01389).
10) From the product of step 8: Sedoheptulose 1,7-bisphosphate => Sedoheptulose 7-phosphate. Reaction R01845. No gene is listed for this step.
11) Sedoheptulose 7-phosphate + D-Glyceraldehyde 3-phosphate <=> D-Ribose 5-phosphate + D-Xylulose 5-phosphate (R01641, EC 2.2.1.1). Catalysed by transketolase: tktA, dxs_2, tktB.
12) D-Ribose 5-phosphate <=> D-Ribulose 5-phosphate (R01056, EC 5.3.1.6). Catalysed by ribose 5-phosphate isomerase A: rpiA (ABBFA_01520).
13) From the product of step 11: D-Xylulose 5-phosphate => D-Ribulose 5-phosphate. D-Ribulose 5-phosphate <=> D-Xylulose 5-phosphate (R01529, EC 5.1.3.1). Catalysed by ribulose-phosphate 3-epimerase: rpe (ABBFA_02888).
14) D-Ribulose 5-phosphate => D-Ribulose 1,5-bisphosphate. Reaction R01523. No gene is listed for this step.

## Further reactions
- (S)-Malate <=> Pyruvate + CO2. (S)-Malate + NADP+ <=> Pyruvate + CO2 + NADPH + H+ (R00216, EC 1.1.1.40). Catalysed by malate dehydrogenase (oxaloacetate-decarboxylating)(NADP+): maeB (ABBFA_01087).

The pathway described above: Carbon fixation in photosynthetic organisms - Acinetobacter baumannii AB307-0294
KEGG pathway abb00710
Class: Metabolism > Energy metabolism

## Modules complete in this genome
- CAM (Crassulacean acid metabolism), dark (M00168)
